Roseibacterium-elongatum (paromita98/RECONSTRUCTION-OF-GENOME-SCALE-METABOLIC-MODEL): fatty acid alpha-oxidation II
Organism: Roseicyclus elongatus
57 reactions and 11 genes.

1. 2,5-dioxopentanoate:NADP+ 5-oxidoreductase, EC 1.2.1.3, 1.1.1.70
   H2O + NADP + 2,5-Dioxopentanoate <=> 2 H+ + 2-Oxoglutarate + NADPH  (cytosol)
   Genes: NZ_CP004372_1_1262271_1260901 or NZ_CP004372_1_2198519_2197092 or NZ_CP004372_1_3537424_3536006 or NZ_CP004372_1_561584_560139 or NZ_CP004372_1_776110_774680
   KEGG R00264; MetaNetX MNXR106443

2. Formyl-CoA hydrolase, EC 3.1.2.10
   H2O + Formyl-CoA => 2 H+ + CoA + Formate  (cytosol)
   KEGG R00521; MetaNetX MNXR99473

3. Acetaldehyde:NAD+ oxidoreductase, EC 1.2.1.3, 1.1.1.70
   H2O + NAD + Acetaldehyde => 2 H+ + NADH + Acetate  (cytosol)
   Genes: NZ_CP004372_1_1262271_1260901 or NZ_CP004372_1_1632638_1631514 or NZ_CP004372_1_2198519_2197092 or NZ_CP004372_1_3537424_3536006 or NZ_CP004372_1_561584_560139 or NZ_CP004372_1_776110_774680
   KEGG R00710; MetaNetX MNXR95749

4. 3-aminopropanal:NAD+ oxidoreductase, EC 1.2.1.3, 1.1.1.70
   2 H+ + NADH + beta-Alanine <=> H2O + NAD + 3-Aminopropanal  (cytosol)
   Genes: NZ_CP004372_1_1262271_1260901 or NZ_CP004372_1_1632638_1631514 or NZ_CP004372_1_2198519_2197092 or NZ_CP004372_1_3537424_3536006 or NZ_CP004372_1_561584_560139 or NZ_CP004372_1_776110_774680
   KEGG R00904; MetaNetX MNXR95748

5. Butanoate:CoA ligase (AMP-forming), EC 6.2.1.3
   ATP + CoA + Butyrate => PPi + H+ + AMP + Butyryl-CoA  (cytosol)
   Genes: NZ_CP004372_1_176448_174988
   KEGG R01176; MetaNetX MNXR106852

6. Palmitate:CoA ligase (AMP-forming), EC 6.2.1.3
   ATP + CoA + Palmitate => PPi + H+ + AMP + Palmitoyl-CoA  (cytosol)
   Genes: NZ_CP004372_1_176448_174988
   KEGG R01280; MetaNetX MNXR99153

7. D-Glyceraldehyde:NAD+ oxidoreductase, EC 1.2.1.3, 1.1.1.70
   H2O + NAD + D-Glyceraldehyde => 2 H+ + NADH + Glycerate  (cytosol)
   Genes: NZ_CP004372_1_1262271_1260901 or NZ_CP004372_1_2198519_2197092 or NZ_CP004372_1_3537424_3536006 or NZ_CP004372_1_561584_560139 or NZ_CP004372_1_776110_774680
   KEGG R01752; MetaNetX MNXR100310

8. 4-Aminobutyraldehyde:NAD+ oxidoreductase, EC 1.2.1.3, 1.1.1.70
   H2O + NADP + 4-Aminobutanal => 2 H+ + NADPH + GABA  (cytosol)
   Genes: NZ_CP004372_1_1262271_1260901 or NZ_CP004372_1_2198519_2197092 or NZ_CP004372_1_3537424_3536006 or NZ_CP004372_1_561584_560139 or NZ_CP004372_1_776110_774680
   KEGG R01986; MetaNetX MNXR94991

9. 4-aminobutanal:NAD+ 1-oxidoreductase, EC 1.2.1.3, 1.1.1.70
   H2O + NAD + 4-Aminobutanal => 2 H+ + NADH + GABA  (cytosol)
   Genes: NZ_CP004372_1_1262271_1260901 or NZ_CP004372_1_2198519_2197092 or NZ_CP004372_1_3537424_3536006 or NZ_CP004372_1_561584_560139 or NZ_CP004372_1_776110_774680
   KEGG R02549; MetaNetX MNXR95191

10. Indole-3-acetaldehyde:NAD+ oxidoreductase, EC 1.2.1.3, 1.1.1.70
   H2O + NAD + Indoleacetaldehyde <=> 2 H+ + NADH + Indoleacetate  (cytosol)
   Genes: NZ_CP004372_1_1262271_1260901 or NZ_CP004372_1_2198519_2197092 or NZ_CP004372_1_3537424_3536006 or NZ_CP004372_1_561584_560139 or NZ_CP004372_1_776110_774680
   KEGG R02678; MetaNetX MNXR95744

11. 2-Propyn-1-al:NAD+ oxidoreductase, EC 1.2.1.3, 1.1.1.70
   H2O + NAD + 2-Propyn-1-al <=> 2 H+ + NADH + Propynoate  (cytosol)
   Genes: NZ_CP004372_1_1262271_1260901 or NZ_CP004372_1_2198519_2197092 or NZ_CP004372_1_3537424_3536006 or NZ_CP004372_1_561584_560139 or NZ_CP004372_1_776110_774680
   KEGG R02940; MetaNetX MNXR107839

12. D-Glucuronolactone:NAD+ oxidoreductase, EC 1.2.1.3, 1.1.1.70
   2 H2O + NAD + Glucurone => 3 H+ + NADH + D-Glucarate  (cytosol)
   Genes: NZ_CP004372_1_1262271_1260901 or NZ_CP004372_1_2198519_2197092 or NZ_CP004372_1_3537424_3536006 or NZ_CP004372_1_561584_560139 or NZ_CP004372_1_776110_774680
   KEGG R02957; MetaNetX MNXR95753

13. 4-Trimethylammoniobutanal:NAD+ 1-oxidoreductase, EC 1.2.1.47
   H2O + NAD + 4-Trimethylammoniobutanal <=> 2 H+ + NADH + gamma-butyrobetaine  (cytosol)
   Genes: NZ_CP004372_1_1262271_1260901 or NZ_CP004372_1_1632611_1631493 or NZ_CP004372_1_2198498_2197077 or NZ_CP004372_1_3537403_3535997 or NZ_CP004372_1_561584_560139 or NZ_CP004372_1_776110_774680
   KEGG R03283; MetaNetX MNXR108074

14. 3,4-Dihydroxyphenylacetaldehyde:NAD+ oxidoreductase, EC 1.2.1.3, 1.1.1.70
   H2O + NAD + Protocatechuatealdehyde <=> 2 H+ + NADH + Homoprotocatechuate  (cytosol)
   Genes: NZ_CP004372_1_1262271_1260901 or NZ_CP004372_1_1632638_1631514 or NZ_CP004372_1_2198519_2197092 or NZ_CP004372_1_3537424_3536006 or NZ_CP004372_1_561590_560148 or NZ_CP004372_1_776110_774680
   KEGG R03300; MetaNetX MNXR94831

15. (S)-Methylmalonate semialdehyde:NAD+ oxidoreductase, EC 1.2.1.3, 1.1.1.70
   H2O + NAD + 3-Oxo-2-methylpropanoate <=> 2 H+ + NADH + Methylmalonate  (cytosol)
   Genes: NZ_CP004372_1_1262271_1260901 or NZ_CP004372_1_2198519_2197092 or NZ_CP004372_1_3537424_3536006 or NZ_CP004372_1_561584_560139 or NZ_CP004372_1_776110_774680

16. Imidazole acetaldehyde:NAD+ oxidoreductase, EC 1.2.1.3, 1.1.1.70
   H2O + NAD + Imidazole acetaldehyde <=> 2 H+ + NADH + 4-Imidazoleacetate  (cytosol)
   Genes: NZ_CP004372_1_1262271_1260901 or NZ_CP004372_1_2198519_2197092 or NZ_CP004372_1_3537424_3536006 or NZ_CP004372_1_561584_560139 or NZ_CP004372_1_776110_774680
   KEGG R04065; MetaNetX MNXR95745

17. 3alpha,7alpha-Dihydroxy-5beta-cholestan-26-al:NAD+ oxidoreductase, EC 1.2.1.3, 1.1.1.70
   H2O + NAD + 3alpha,7alpha-Dihydroxy-5beta-cholestan-26-al <=> 2 H+ + NADH + 3alpha,7alpha-Dihydroxy-5beta-cholestanate  (cytosol)
   Genes: NZ_CP004372_1_1262271_1260901 or NZ_CP004372_1_2198519_2197092 or NZ_CP004372_1_3537424_3536006 or NZ_CP004372_1_561584_560139 or NZ_CP004372_1_776110_774680
   KEGG R04506; MetaNetX MNXR108934

18. 3,4-Dihydroxymandelaldehyde:NAD+ oxidoreductase, EC 1.2.1.3, 1.1.1.70
   H2O + NAD + 3,4-Dihydroxymandelaldehyde <=> 2 H+ + NADH + Dihydroxymandelic acid  (cytosol)
   Genes: NZ_CP004372_1_1262271_1260901 or NZ_CP004372_1_1632638_1631514 or NZ_CP004372_1_2198519_2197092 or NZ_CP004372_1_3537424_3536006 or NZ_CP004372_1_561584_560139 or NZ_CP004372_1_776110_774680
   KEGG R04882; MetaNetX MNXR109188

19. 3-Methoxy-4-hydroxyphenylglycolaldehyde:NAD+ oxidoreductase, EC 1.2.1.3, 1.1.1.70
   H2O + NAD + 3-Methoxy-4-hydroxyphenylglycolaldehyde <=> 2 H+ + NADH + Vanillylmandelic acid  (cytosol)
   Genes: NZ_CP004372_1_1262271_1260901 or NZ_CP004372_1_1632638_1631514 or NZ_CP004372_1_2198519_2197092 or NZ_CP004372_1_3537424_3536006 or NZ_CP004372_1_561584_560139 or NZ_CP004372_1_776110_774680
   KEGG R04891; MetaNetX MNXR109196

20. 5-Hydroxyindoleacetaldehyde:NAD+ oxidoreductase, EC 1.2.1.3, 1.1.1.70
   H2O + NAD + 5-Hydroxyindoleacetaldehyde <=> 2 H+ + NADH + 5-Hydroxyindoleacetate  (cytosol)
   Genes: NZ_CP004372_1_1262271_1260901 or NZ_CP004372_1_2198519_2197092 or NZ_CP004372_1_3537424_3536006 or NZ_CP004372_1_561584_560139 or NZ_CP004372_1_776110_774680
   KEGG R04903; MetaNetX MNXR109205

21. N4-Acetylaminobutanal:NAD+ oxidoreductase, EC 1.2.1.3, 1.1.1.70
   H2O + NAD + N4-Acetylaminobutanal <=> 2 H+ + NADH + 4-Acetamidobutanoate  (cytosol)
   Genes: NZ_CP004372_1_1262271_1260901 or NZ_CP004372_1_2198519_2197092 or NZ_CP004372_1_3537424_3536006 or NZ_CP004372_1_561584_560139 or NZ_CP004372_1_776110_774680
   KEGG R05050; MetaNetX MNXR101805

22. Chloroacetaldehyde:NAD+ oxidoreductase, EC 1.2.1.3, 1.1.1.70
   H2O + NAD + 2-Chloroethanal <=> 2 H+ + NADH + Chloroacetic acid  (cytosol)
   Genes: NZ_CP004372_1_1262271_1260901 or NZ_CP004372_1_2198519_2197092 or NZ_CP004372_1_3537424_3536006 or NZ_CP004372_1_561584_560139 or NZ_CP004372_1_776110_774680
   KEGG R05286; MetaNetX MNXR109457

23. Aldehyde:NAD+ oxidoreductase, EC 1.2.1.3, 1.1.1.70
   H2O + NAD + Perillaldehyde <=> 2 H+ + NADH + Perillic acid  (cytosol)
   Genes: NZ_CP004372_1_1262271_1260901 or NZ_CP004372_1_2198519_2197092 or NZ_CP004372_1_3537424_3536006 or NZ_CP004372_1_561584_560139 or NZ_CP004372_1_776110_774680
   KEGG R06366; MetaNetX MNXR110183

24. FACOAL140(ISO), EC 6.2.1.3
   ATP + CoA + fa1 => PPi + AMP + fa1coa  (cytosol)
   Genes: NZ_CP004372_1_176448_174988

25. FACOAL150(anteiso), EC 6.2.1.3
   ATP + CoA + fa4 => PPi + AMP + fa4coa  (cytosol)
   Genes: NZ_CP004372_1_176448_174988

26. FACOAL150(ISO), EC 6.2.1.3
   ATP + CoA + fa3 => PPi + AMP + fa3coa  (cytosol)
   Genes: NZ_CP004372_1_176448_174988

27. FACOAL160(ISO), EC 6.2.1.3
   ATP + CoA + fa6 => PPi + AMP + fa6coa  (cytosol)
   Genes: NZ_CP004372_1_176448_174988

28. FACOAL170(anteiso), EC 6.2.1.3
   ATP + CoA + fa12 => PPi + AMP + fa12coa  (cytosol)
   Genes: NZ_CP004372_1_176448_174988

29. FACOAL170(ISO), EC 6.2.1.3
   ATP + CoA + fa11 => PPi + AMP + fa11coa  (cytosol)
   Genes: NZ_CP004372_1_176448_174988

30. acyl-coenzyme A ligase, EC 6.2.1.3
   ATP + CoA + Myristic acid => PPi + H+ + AMP + Myristoyl-CoA  (cytosol)
   Genes: NZ_CP004372_1_176448_174988

31. fatty-acid-CoA ligase (decanoate transport via vectoral Co-A coupling), EC 6.2.1.3
   ATP [cytosol] + CoA [cytosol] + H+ [extracellular space] + Decanoate [extracellular space] => PPi [cytosol] + 2 H+ [cytosol] + AMP [cytosol] + Decanoyl-CoA [cytosol]
   Genes: NZ_CP004372_1_176448_174988

32. fatty-acid-CoA ligase (dodecanoate transport via vectoral Co-A coupling), EC 6.2.1.3
   ATP [cytosol] + CoA [cytosol] + H+ [extracellular space] + ddca [extracellular space] => PPi [cytosol] + 2 H+ [cytosol] + AMP [cytosol] + Lauroyl-CoA [cytosol]
   Genes: NZ_CP004372_1_176448_174988

33. fatty-acid-CoA ligase (tetradecanoate transport via vectoral Co-A coupling), EC 6.2.1.3
   ATP [cytosol] + CoA [cytosol] + H+ [extracellular space] + Myristic acid [extracellular space] => PPi [cytosol] + 2 H+ [cytosol] + AMP [cytosol] + Myristoyl-CoA [cytosol]
   Genes: NZ_CP004372_1_176448_174988

34. fatty-acid-CoA ligase (tetradecenoate transport via vectoral Co-A coupling), EC 6.2.1.3
   ATP [cytosol] + CoA [cytosol] + H+ [extracellular space] + tetradecenoate [extracellular space] => PPi [cytosol] + H+ [cytosol] + AMP [cytosol] + Tetradecenoyl-CoA [cytosol]
   Genes: NZ_CP004372_1_176448_174988

35. fatty-acid-CoA ligase (hexadecanoate transport via vectoral Co-A coupling), EC 6.2.1.3
   ATP [cytosol] + CoA [cytosol] + H+ [extracellular space] + Palmitate [extracellular space] => PPi [cytosol] + 2 H+ [cytosol] + AMP [cytosol] + Palmitoyl-CoA [cytosol]
   Genes: NZ_CP004372_1_176448_174988

36. fatty-acid-CoA ligase (hexadecenoate transport via vectoral Co-A coupling), EC 6.2.1.3
   ATP [cytosol] + CoA [cytosol] + H+ [extracellular space] + hexadecenoate [extracellular space] => PPi [cytosol] + H+ [cytosol] + AMP [cytosol] + Hexadecenoyl-CoA [cytosol]
   Genes: NZ_CP004372_1_176448_174988

37. fatty-acid-CoA ligase (octadecanoate transport via vectoral Co-A coupling), EC 6.2.1.3
   ATP [cytosol] + CoA [cytosol] + H+ [extracellular space] + ocdca [extracellular space] => PPi [cytosol] + 2 H+ [cytosol] + AMP [cytosol] + strcoa [cytosol]
   Genes: NZ_CP004372_1_176448_174988

38. fatty-acid-CoA ligase (octadecenoate transport via vectoral Co-A coupling), EC 6.2.1.3
   ATP [cytosol] + CoA [cytosol] + H+ [extracellular space] + octadecenoate [extracellular space] => PPi [cytosol] + H+ [cytosol] + AMP [cytosol] + Octadecenoyl-CoA [cytosol]
   Genes: NZ_CP004372_1_176448_174988

39. fatty-acid-CoA ligase (hexanoate transport via vectoral Co-A coupling), EC 6.2.1.3
   ATP [cytosol] + CoA [cytosol] + H+ [extracellular space] + Hexanoate [extracellular space] => PPi [cytosol] + 2 H+ [cytosol] + AMP [cytosol] + Hexanoyl-CoA [cytosol]
   Genes: NZ_CP004372_1_176448_174988

40. fatty-acid-CoA ligase (octanoate transport via vectoral Co-A coupling), EC 6.2.1.3
   ATP [cytosol] + CoA [cytosol] + H+ [extracellular space] + octanoate [extracellular space] => PPi [cytosol] + 2 H+ [cytosol] + AMP [cytosol] + Octanoyl-CoA [cytosol]
   Genes: NZ_CP004372_1_176448_174988

41. fatty-acid--CoA ligase (octadecynoate), EC 6.2.1.3
   ATP + CoA + octadecynoate => PPi + AMP + Octadecynoyl-CoA  (cytosol)
   Genes: NZ_CP004372_1_176448_174988

42. acyl-coenzyme A ligase, EC 6.2.1.3
   ATP + CoA + ocdca => PPi + H+ + AMP + strcoa  (cytosol)
   Genes: NZ_CP004372_1_176448_174988
   MetaNetX MNXR99164

43. acyl-coenzyme A ligase, EC 6.2.1.3
   ATP + CoA + ddca => PPi + H+ + AMP + Lauroyl-CoA  (cytosol)
   Genes: NZ_CP004372_1_176448_174988
   MetaNetX MNXR120051

44. fatty-acid--CoA ligase (decanoate), peroxisomal, EC 6.2.1.3
   ATP + CoA + Decanoate => PPi + H+ + AMP + Decanoyl-CoA  (cytosol)
   Genes: NZ_CP004372_1_176448_174988
   MetaNetX MNXR118203

45. 1-octanal dehydrogenase (NAD+), EC 1.2.1.3, 1.1.1.70
   H2O + NAD + octanal <=> 2 H+ + NADH + octanoate  (cytosol)
   Genes: NZ_CP004372_1_1262271_1260901 or NZ_CP004372_1_2198519_2197092 or NZ_CP004372_1_3537424_3536006 or NZ_CP004372_1_561584_560139 or NZ_CP004372_1_776110_774680
   MetaNetX MNXR95760

46. octanoyl-CoA ligase, EC 6.2.1.3
   ATP + CoA + octanoate => PPi + H+ + AMP + Octanoyl-CoA  (cytosol)
   Genes: NZ_CP004372_1_176448_174988
   MetaNetX MNXR99205

47. fatty aldehyde dehydrogenase, EC 1.2.1.3, 1.1.1.70
   H2O + NAD + 1-Octanal <=> 2 H+ + NADH + octanoate  (cytosol)
   Genes: NZ_CP004372_1_1262271_1260901 or NZ_CP004372_1_2198519_2197092 or NZ_CP004372_1_3537424_3536006 or NZ_CP004372_1_561584_560139 or NZ_CP004372_1_776110_774680

48. fatty-acid--CoA ligase (Iso-C16:1), EC 6.2.1.3
   ATP + CoA + Fatty acid (Iso-C16:1) <=> PPi + H+ + AMP + Iso-C16:1 CoA  (cytosol)
   Genes: NZ_CP004372_1_176448_174988

49. fatty-acid--CoA ligase (anteiso-C17:1), EC 6.2.1.3
   ATP + CoA + Fatty acid (Anteiso-C17:1) <=> PPi + H+ + AMP + Anteiso-C17:1 CoA  (cytosol)
   Genes: NZ_CP004372_1_176448_174988

50. fatty-acid--CoA ligase (Iso-C17:1), EC 6.2.1.3
   ATP + CoA + Fatty acid (Iso-C17:1) <=> PPi + H+ + AMP + Iso-C17:1 CoA  (cytosol)
   Genes: NZ_CP004372_1_176448_174988

51. fatty-acid--CoA ligase (Iso-C14:0), EC 6.2.1.3
   ATP + CoA + fa1 => PPi + AMP + Iso-C14:0 CoA  (cytosol)
   Genes: NZ_CP004372_1_176448_174988

52. fatty-acid--CoA ligase (anteiso-C15:0), EC 6.2.1.3
   ATP + CoA + fa4 => PPi + AMP + Anteiso-C15:0 CoA  (cytosol)
   Genes: NZ_CP004372_1_176448_174988

53. fatty-acid--CoA ligase (Iso-C15:0), EC 6.2.1.3
   ATP + CoA + fa3 => PPi + AMP + Iso-C15:0 CoA  (cytosol)
   Genes: NZ_CP004372_1_176448_174988

54. fatty-acid--CoA ligase (Iso-C16:0), EC 6.2.1.3
   ATP + CoA + fa6 => PPi + AMP + Iso-C16:0 CoA  (cytosol)
   Genes: NZ_CP004372_1_176448_174988

55. fatty-acid--CoA ligase (Iso-C17:0), EC 6.2.1.3
   ATP + CoA + fa11 => PPi + AMP + Iso-C17:0 CoA  (cytosol)
   Genes: NZ_CP004372_1_176448_174988

56. acyl coa transferase (c18:1(c9)), EC 6.2.1.3
   ATP + CoA + Oleate => PPi + H+ + AMP + cis-octadec-9-enoyl-coa  (cytosol)
   Genes: NZ_CP004372_1_176448_174988
   MetaNetX MNXR122919

57. 3-Butyn-1-al:NAD+ oxidoreductase, EC 1.2.1.3, 1.1.1.70
   H2O + NAD + 3-Butyn-1-al <=> 2 H+ + NADH + 3-Butynoate  (cytosol)
   Genes: NZ_CP004372_1_1262271_1260901 or NZ_CP004372_1_2198519_2197092 or NZ_CP004372_1_3537424_3536006 or NZ_CP004372_1_561584_560139 or NZ_CP004372_1_776110_774680

Genes: NZ_CP004372_1_1262271_1260901, NZ_CP004372_1_2198519_2197092, NZ_CP004372_1_3537424_3536006, NZ_CP004372_1_561584_560139, NZ_CP004372_1_776110_774680, NZ_CP004372_1_1632638_1631514, NZ_CP004372_1_176448_174988, NZ_CP004372_1_1632611_1631493, NZ_CP004372_1_2198498_2197077, NZ_CP004372_1_3537403_3535997, NZ_CP004372_1_561590_560148